Lactobacillus casei UW1 (Tjmoutinho/Lactobacillus): genome-scale metabolic model of Lacticaseibacillus casei UW1
File 1051660.3.xml in the GitHub repository Tjmoutinho/Lactobacillus.

The model has 1094 reactions, 1145 metabolites and 582 genes. Metabolites by compartment: cytosol 1041, extracellular 104.
The model file names no subsystems; reactions are grouped by the subsystem or pathway that their identifiers have in BiGG, VMH, KEGG or MetaCyc, so a group may be only a fragment of its pathway.

Subsystems (reactions, genes):
- Reactions with no subsystem: 294, 212
- Transport: 111, 98
- Exchange and demand reactions: 105, 0
- Purine metabolism: 52, 43
- Pyrimidine metabolism: 44, 36
- Glycolysis / Gluconeogenesis: 22, 27
- Glycine, serine and threonine metabolism: 21, 23
- Pentose phosphate pathway: 17, 21
- Histidine metabolism: 15, 16
- Galactose metabolism: 14, 20
- Porphyrin and chlorophyll metabolism: 14, 3
- Valine, leucine and isoleucine degradation: 13, 5
- Alanine, aspartate and glutamate metabolism: 13, 14
- Amino sugar and nucleotide sugar metabolism: 13, 15
- Fatty acid biosynthesis: 12, 7
- Pantothenate and CoA biosynthesis: 11, 7
- Arginine and proline metabolism: 11, 8
- One carbon pool by folate: 11, 9
- Pyruvate metabolism: 11, 21
- Starch and sucrose metabolism: 10, 14
- Glycerophospholipid metabolism: 10, 8
- Nicotinate and nicotinamide metabolism: 10, 9
- Terpenoid backbone biosynthesis: 9, 11
- Ubiquinone and other terpenoid-quinone biosynthesis: 9, 9
- Streptomycin biosynthesis: 8, 8
- Lysine biosynthesis: 8, 6
- Cysteine and methionine metabolism: 8, 11
- Pentose and glucuronate interconversions: 8, 9
- Peptidoglycan biosynthesis: 7, 5
- Thiamine metabolism: 7, 8
- Naphthalene degradation: 7, 3
- Primary bile acid biosynthesis: 6, 3
- Vitamin B6 metabolism: 6, 4
- Phenylalanine, tyrosine and tryptophan biosynthesis: 6, 9
- Fatty acid elongation: 6, 1
- Inositol phosphate metabolism: 6, 6
- Anthocyanin biosynthesis: 6, 1
- Fructose and mannose metabolism: 6, 9
- Glyoxylate and dicarboxylate metabolism: 6, 7
- Propanoate metabolism: 6, 10
- Glutathione metabolism: 5, 6
- Sphingolipid metabolism: 4, 3
- Atrazine degradation: 4, 2
- Retinol metabolism: 4, 3
- Folate biosynthesis: 4, 2
- Methane metabolism: 3, 6
- Citrate cycle (TCA cycle): 3, 2
- beta-Alanine metabolism: 3, 4
- Glycerolipid metabolism: 3, 5
- Taurine and hypotaurine metabolism: 3, 4
- Geraniol degradation: 3, 1
- Riboflavin metabolism: 3, 2
- Carbon fixation in photosynthetic organisms: 3, 4
- Chloroalkane and chloroalkene degradation: 3, 3
- Drug metabolism - cytochrome P450: 3, 2
- Butanoate metabolism: 3, 3
- Tryptophan metabolism: 3, 2
- D-Glutamine and D-glutamate metabolism: 3, 3
- Limonene and pinene degradation: 2, 1
- glycerol-3-phosphate to cytochrome bo oxidase electron transfer: 2, 1
- Ascorbate and aldarate metabolism: 2, 2
- Phenylalanine metabolism: 2, 6
- Fatty Acid Degradation: 2, 3
- Steroid biosynthesis: 2, 1
- Arachidonic acid metabolism: 2, 1
- Ether lipid metabolism: 2, 1
- Polycyclic aromatic hydrocarbon degradation: 2, 1
- Lysine degradation: 2, 1
- D-Alanine metabolism: 2, 2
- Carotenoid biosynthesis: 2, 2
- Glycosphingolipid biosynthesis - ganglio series: 2, 2
- Benzoate degradation: 2, 2
- long-chain fatty acid activation: 2, 1
- Drug metabolism - other enzymes: 2, 2
- Tyrosine metabolism: 2, 4
- superpathway of chorismate metabolism: 2, 0
- glycine betaine biosynthesis IV (from glycine): 2, 0
- S-adenosyl-L-methionine cycle I: 1, 1
- superpathway of purines degradation in plants: 1, 1
- (aminomethyl)phosphonate degradation: 1, 2
- Phosphonate and phosphinate metabolism: 1, 1
- pyruvate fermentation to opines: 1, 1
- fructan biosynthesis: 1, 2
- glycerol degradation I: 1, 2
- citrate lyase activation: 1, 1
- Clavulanic acid biosynthesis: 1, 1
- Synthesis and degradation of ketone bodies: 1, 1
- Lipoic acid metabolism: 1, 1
- succinoglycan biosynthesis: 1, 2
- Selenocompound metabolism: 1, 2
- superoxide radicals degradation: 1, 1
- Flavone and flavonol biosynthesis: 1, 1
- rubber biosynthesis: 1, 1
- Nitrogen metabolism: 1, 2
- sophoraflavanone G biosynthesis: 1, 1
- glycerol degradation V: 1, 3
- heterolactic fermentation: 1, 2
- ATP biosynthesis: 1, 5
- Lipopolysaccharide biosynthesis: 1, 1
- superpathway of methylglyoxal degradation: 1, 2
- dibenzothiophene desulfurization: 1, 3
- lactose degradation II: 1, 1
- Cyanoamino acid metabolism: 1, 1
- ophiobolin F biosynthesis: 1, 3
- Metabolism of xenobiotics by cytochrome P450: 1, 2
- L-lysine biosynthesis V: 1, 1
- superpathway of cytosolic glycolysis (plants), pyruvate dehydrogenase and TCA cycle: 1, 1
- C5-Branched dibasic acid metabolism: 1, 1
- sedoheptulose bisphosphate bypass: 1, 2
- pentose phosphate pathway (oxidative branch) I: 1, 1
- 2'-deoxymugineic acid phytosiderophore biosynthesis: 1, 1
- superpathway of pentose and pentitol degradation: 1, 1
- poly(ribitol phosphate) wall teichoic acid biosynthesis I (B. subtilis): 1, 0
- enterobacterial common antigen biosynthesis: 1, 0

Biomass reaction GramPositiveBiomass auto biomass: 41.2914 ATP + 0.00793966 NAD + 0.00793966 NADP + 0.00793966 CoA + 0.00793966 FAD + 0.00793966 Pyridoxal phosphate + 0.00793966 S-Adenosyl-L-methionine + 0.261005 L-Glutamate + 0.00793966 Heme + 0.00793966 Mn2+ + 0.409331 Glycine + 0.00793966 Zn2+ + 0.267561 L-Alanine + 0.0424026 GTP + 0.323695 L-Lysine + 0.148326 L-Aspartate + 0.00793966 GSH + 0.00793966 Sulfate + 0.193398 L-Arginine + 0.0261242 CTP + 0.261005 L-Glutamine + 0.216753 L-Serine + 0.00793966 TPP + 0.00793966 Cu2+ + 0.113498 L-Methionine + 0.0282247 UTP + 0.00793966 Ca2+ + 0.0544956 L-Tryptophan + 0.176189 L-Phenylalanine + 41.257 H+ + 0.11104 L-Tyrosine + 0.056954 L-Cysteine + 0.00793966 Tetrahydrofolate + 0.00793966 Cl- + 0.34746 L-Leucine + 0.01441 dATP + 0.00793966 Putrescine + 0.0819482 L-Histidine + 0.161028 L-Proline + 0.148326 L-Asparagine + 0.00793966 Co2+ + 0.307716 L-Valine + 0.186842 L-Threonine + 0.00793966 Calomide + 0.00793966 10-Formyltetrahydrofolate + 0.00793966 K+ + 0.00793966 Riboflavin + 0.0124643 dGTP + 0.00793966 Mg + 0.00793966 Spermidine + 0.270429 L-Isoleucine + 0.00793966 5-Methyltetrahydrofolate + 0.0124643 dCTP + 0.01441 TTP + 0.00793966 Siroheme + 0.00180606 Bactoprenyl diphosphate + 0.00793966 Fe2+ + 0.00793966 fe3 + 0.00180606 tcam + 0.00793966 ACP + 0.00793966 2-Demethylmenaquinone 8 + 0.00793966 Menaquinone 8 + 0.00858713 phosphatidylethanolamine dioctadecanoyl + 0.00858713 Phosphatidylglycerol dioctadecanoyl + 0.00793966 Ubiquinone-8 + 0.00180606 Peptidoglycan polymer (n subunits) + 0.00180606 glycerol teichoic acid (n=45), linked, unsubstituted + 0.00180606 glycerol teichoic acid (n=45), linked, D-ala substituted + 0.00180606 glycerol teichoic acid (n=45), linked, glucose substituted + 0.00858713 Diisoheptadecanoylphosphatidylethanolamine + 0.00858713 Dianteisoheptadecanoylphosphatidylethanolamine + 0.00858713 Diisoheptadecanoylphosphatidylglycerol + 0.00858713 Dianteisoheptadecanoylphosphatidylglycerol + 0.00180606 Stearoyllipoteichoic acid (n=24), linked, unsubstituted + 0.00180606 Isoheptadecanoyllipoteichoic acid (n=24), linked, unsubstituted + 0.00180606 Anteisoheptadecanoyllipoteichoic acid (n=24), linked, unsubstituted + 0.00180606 Stearoyllipoteichoic acid (n=24), linked, glucose substituted + 0.00180606 Isoheptadecanoyllipoteichoic acid (n=24), linked, glucose substituted + 0.00180606 Anteisoheptadecanoyllipoteichoic acid (n=24), linked, glucose substituted + 0.00180606 Stearoyllipoteichoic acid (n=24), linked, N-acetyl-D-glucosamine + 0.00180606 Isoheptadecanoyllipoteichoic acid (n=24), linked, N-acetyl-D-glucosamine + 0.00180606 Anteisoheptadecanoyllipoteichoic acid (n=24), linked, N-acetyl-D-glucosamine + 0.00180606 Stearoyllipoteichoic acid (n=24), linked, D-alanine substituted + 0.00180606 Isoheptadecanoyllipoteichoic acid (n=24), linked, D-alanine substituted + 0.00180606 Anteisoheptadecanoyllipoteichoic acid (n=24), linked, D-alanine substituted + 0.00858713 Stearoylcardiolipin (B. subtilis) + 0.00858713 Isoheptadecanoylcardiolipin (B. subtilis) + 0.00858713 Anteisoheptadecanoylcardiolipin (B. subtilis) + Protein biosynthesis + DNA replication + RNA transcription => 45.354 H2O + 41.257 ADP + 41.2491 Phosphate + 0.184895 PPi + 0.00793966 Dimethylbenzimidazole + 0.00793966 Cobinamide + Biomass + 0.00793966 apo-ACP + 0.00722423 Peptidoglycan polymer (n-1 subunits)